Cardiolipin Biosynthesis CL(i-14:0/a-15:0/i-17:0/22:0) (SMP0418250)

Organism: Mus musculus
Category: Metabolite Pathway / Metabolic

Description
Cardiolipin (CL) is an important component of the inner mitochondrial membrane where it constitutes about 20% of the total lipid composition. It is essential for the optimal function of numerous enzymes that are involved in mitochondrial energy metabolism (Wikipedia). Cardiolipin biosynthesis occurs mainly in the mitochondria, but there also exists an alternative synthesis route for CDP-diacylglycerol that takes place in the endoplasmic reticulum. This second route may supplement this pathway. All membrane-localized enzymes are coloured dark green in the image. First, dihydroxyacetone phosphate (or glycerone phosphate) from glycolysis is used by the cytosolic enzyme glycerol-3-phosphate dehydrogenase [NAD(+)] to synthesize sn-glycerol 3-phosphate. Second, the mitochondrial outer membrane enzyme glycerol-3-phosphate acyltransferase esterifies an acyl-group to the sn-1 position of sn-glycerol 3-phosphate to form 1-acyl-sn-glycerol 3-phosphate (lysophosphatidic acid or LPA). Third, the enzyme 1-acyl-sn-glycerol-3-phosphate acyltransferase converts LPA into phosphatidic acid (PA or 1,2-diacyl-sn-glycerol 3-phosphate) by esterifying an acyl-group to the sn-2 position of the glycerol backbone. PA is then transferred to the inner mitochondrial membrane to continue cardiolipin synthesis. Fourth, magnesium-dependent phosphatidate cytidylyltransferase catalyzes the conversion of PA into CDP-diacylglycerol. Fifth, CDP-diacylglycerol--glycerol-3-phosphate 3-phosphatidyltransferase synthesizes phosphatidylglycerophosphate (PGP). Sixth, phosphatidylglycerophosphatase and protein-tyrosine phosphatase dephosphorylates PGP to form phosphatidylglycerol (PG). Last, cardiolipin synthase catalyzes the synthesis of cardiolipin by transferring a phosphatidyl group from a second CDP-diacylglycerol to PG. It requires a divalent metal cation cofactor.

Proteins
Glycerol-3-phosphate dehydrogenase [NAD(+)], cytoplasmic (Gpd1, P13707); Glycerol-3-phosphate dehydrogenase [NAD(+)], cytoplasmic (Gpd1, Q5DTS5); 1-Acyl-sn-glycerol-3-phosphate acyltransferase epsilon (Agpat5, Q9D1E8); 1-acyl-sn-glycerol-3-phosphate acyltransferase epsilon (Agpat5, Q8CGN6); Phosphatidate cytidylyltransferase 2 (Cds2, Q99L43); Phosphatidate cytidylyltransferase 2 (Cds2, Q6NSU1); CDP-diacylglycerol--glycerol-3-phosphate 3-phosphatidyltransferase, mitochondrial (Pgs1, Q8BHF7); CDP-diacylglycerol--glycerol-3-phosphate 3-phosphatidyltransferase, mitochondrial (Pgs1, Q8R4R7); Phosphatidylglycerophosphatase and protein-tyrosine phosphatase 1 (Ptpmt1, Q66GT5); Phosphatidylglycerophosphatase and protein-tyrosine phosphatase 1 (Ptpmt1, Q9D622); Glycerol-3-phosphate acyltransferase; Cardiolipin synthase

Genes in the diagram
Gpam, Crls1

Metabolites
Anteisopentadecanoyl-CoA; CDP-DG(i-14:0/a-15:0); Coenzyme A; Cytidine monophosphate; Cytidine triphosphate; Dihydroxyacetone phosphate; Glycerol 3-phosphate; Hydrogen Ion; Isotetradecanoyl-CoA; LysoPA(i-14:0/0:0); NAD; NADH; PA(i-14:0/a-15:0); PG(16:0/16:0); PGP(i-14:0/a-15:0); Phosphate; Pyrophosphate; Water

Reactions among these elements
1. Dihydroxyacetone phosphate + NADH => Glycerol 3-phosphate + NAD; enzyme: Glycerol-3-phosphate dehydrogenase [NAD(+)], cytoplasmic (Gpd1)
2. Isotetradecanoyl-CoA + Glycerol 3-phosphate => Coenzyme A + LysoPA(i-14:0/0:0); enzyme: Glycerol-3-phosphate acyltransferase
3. LysoPA(i-14:0/0:0) + Anteisopentadecanoyl-CoA => PA(i-14:0/a-15:0) + Coenzyme A; enzyme: 1-Acyl-sn-glycerol-3-phosphate acyltransferase epsilon
4. Cytidine triphosphate + PA(i-14:0/a-15:0) => Pyrophosphate + CDP-DG(i-14:0/a-15:0); enzyme: Phosphatidate cytidylyltransferase 2
5. CDP-DG(i-14:0/a-15:0) + Glycerol 3-phosphate => PGP(i-14:0/a-15:0) + Cytidine monophosphate; enzyme: CDP-diacylglycerol--glycerol-3-phosphate 3-phosphatidyltransferase, mitochondrial

References
PMID 3027100, PMID 3755721, PMID 3015943, PMID 1721057, PMID 16682971, PMID 16141072